Pantoea.dispersa_27_model (LanCong07/maize): Xenobiotic tolerance
Organism: Pantoea dispersa
9 reactions and 2 genes.
The model file names no subsystems; reactions are grouped by the subsystem or pathway that their identifiers have in BiGG, VMH, KEGG or MetaCyc, so a group may be only a fragment of its pathway.

1. TNT nitroreductase 4 Hydroxylamino 2 6 dinitrotoluene
   H+ + 2 NADPH + 2 4 6 Trinitrotoluene => 4 Hydroxylamino 2 6 dinitrotoluene + H2O + 2 NADP+  (cytosol)
   Genes: bin2_fa_39

2. 2 4 6 dinitrotoluene meisenheimer dihydrideTNT derived hydroxylamines condensation
   4 Hydroxylamino 2 6 dinitrotoluene + 2 4 6 trinitrotoluene Meisenheimer dihydride complex => N N bis 3 5 dinitrotolyl amine + H2O + Nitrite  (cytosol)
   Genes: none (spontaneous)

3. N N bis 3 5 dinitrotolyl  amine extrusion pump
   N N bis 3 5 dinitrotolyl amine [cytosol] + H+ [periplasm] => N N bis 3 5 dinitrotolyl amine [extracellular space] + H+ [cytosol]
   Genes: bin2_fa_159

4. TNT nitroreductase 2 Hydroxylamino 4 6 dinitrotoluene
   H+ + 2 NADPH + 2 4 6 Trinitrotoluene => 2 Hydroxylamino 4 6 dinitrotoluene + H2O + 2 NADP+  (cytosol)
   Genes: bin2_fa_39

5. 2 4 6 dinitrotoluene meisenheimer dihydrideTNT derived hydroxylamines condensation
   2 Hydroxylamino 4 6 dinitrotoluene + 2 4 6 trinitrotoluene Meisenheimer dihydride complex => N 2 methyl 3 5 dinitrophenyl 4 methyl 3 5 dinitroaniline + H2O + Nitrite  (cytosol)
   Genes: none (spontaneous)

6. N  2 methyl 3 5 dinitrophenyl  4 methyl 3 5 dinitroaniline extrusion pump
   N 2 methyl 3 5 dinitrophenyl 4 methyl 3 5 dinitroaniline [cytosol] + H+ [periplasm] => N 2 methyl 3 5 dinitrophenyl 4 methyl 3 5 dinitroaniline [extracellular space] + H+ [cytosol]
   Genes: bin2_fa_159

7. TNT nitroreductase Meisenheimer monohydride complex forming
   H+ + NADPH + 2 2 4 6 Trinitrotoluene => NADP+ + 2 2 4 6 Trinitrotoluene Meisenheimer monohydride complex  (cytosol)

8. TNT nitroreductase Meisenheimer dihydride complex forming
   H+ + NADPH + 2 2 4 6 Trinitrotoluene Meisenheimer monohydride complex => NADP+ + 2 2 4 6 trinitrotoluene Meisenheimer dihydride complex  (cytosol)

9. 2 4 6 trinitrotoluene extrusion pump
   H+ [periplasm] + 2 4 6 Trinitrotoluene [cytosol] => H+ [cytosol] + 2 4 6 Trinitrotoluene [extracellular space]
   Genes: bin2_fa_159